One subsystem of SRR9220374.asm1 (Gibbons-Lab/2021_microbiome_course_data), a genome-scale metabolic model of an organism or community that the file does not name: 6 reactions and 4 genes.
The model file names no subsystems; reactions are grouped by the subsystem or pathway that their identifiers have in BiGG, VMH, KEGG or MetaCyc, so a group may be only a fragment of its pathway.

- 2-C-methyl-D-erythritol 2,4-cyclodiphosphate + Reduced ferredoxin + H+ <-> Oxidized ferredoxin + 1-hydroxy-2-methyl-2-(E)-butenyl 4-diphosphate + H2O in the cytosol. MECDPDH4E, encoded by k141_54_128.
- 1-hydroxy-2-methyl-2-(E)-butenyl 4-diphosphate + H+ + NADPH -> Dimethylallyl diphosphate + H2O + NADP+ in the cytosol. 1-hydroxy-2-methyl-2-(E)-butenyl 4-diphosphate reductase (dmpp) (EC 1.17.1.2), encoded by k141_84_60. MetaNetX MNXR97525.
- 1-hydroxy-2-methyl-2-(E)-butenyl 4-diphosphate + H+ + NADPH -> H2O + Isopentenyl diphosphate + NADP+ in the cytosol. 1-hydroxy-2-methyl-2-(E)-butenyl 4-diphosphate reductase (ipdp) (EC 1.17.1.2), encoded by k141_84_60. MetaNetX MNXR100810.
- Geranylgeranyl diphosphate + Isopentenyl diphosphate -> All trans Pentaprenyl diphosphate + Diphosphate in the cytosol. Geranylgeranyltranstransferase (EC 2.5.1.81), encoded by k141_47_185 or k141_80_82. Rhea 25694, 25695; KEGG R07475; MetaNetX MNXR100137.
- Isopentenyl diphosphate + All trans Pentaprenyl diphosphate -> All trans Hexaprenyl diphosphate + Diphosphate in the cytosol. Trans pentaprenyltranstransferase (EC 2.5.1.-), encoded by k141_47_185. Rhea 22632, 22633; KEGG R05613; MetaNetX MNXR103150.
- 2-C-methyl-D-erythritol 2,4-cyclodiphosphate + NADPH -> 1-hydroxy-2-methyl-2-(E)-butenyl 4-diphosphate + H2O + NADP+ in the cytosol. 2C-methyl-D-erythritol 2,4 cyclodiphosphate dehydratase, encoded by k141_54_128. MetaNetX MNXR101451.

Genes: k141_84_60, k141_47_185, k141_80_82, k141_54_128

Subsystem: Terpenoid backbone biosynthesis